Biopterin metabolism in Homo sapiens
Subsystem of blankName (saracardoso/Metabolic_Models), a genome-scale metabolic model of Homo sapiens. It holds 27 reactions and 12 genes.

1. MAR04160, EC 3.5.4.16
   GTP + H2O -> 6-[(1S,2R)-1,2-dihydroxy-3-triphosphooxypropyl]-7,8-dihydropterin + formate + H+  (cytosol)
   Genes: GCH1
   Evidence: PMID 10727395

2. MAR04163, EC 4.2.3.12
   6-[(1S,2R)-1,2-dihydroxy-3-triphosphooxypropyl]-7,8-dihydropterin -> 6-pyruvoyltetrahydropterin + triphosphate  (cytosol)
   Genes: PTS
   Evidence: PMID 7493990

3. MAR04165, EC 1.1.1.153
   6-pyruvoyltetrahydropterin + 2 H+ + 2 NADPH <-> 2 NADP+ + tetrahydrobiopterin  (cytosol)
   Genes: SPR

4. L-Tryptophan, Tetrahydrobiopterin:Oxygen Oxidoreductase (5-Hydroxylating) (MAR02119), EC 1.14.16.4
   O2 + tetrahydrobiopterin + tryptophan -> 5-hydroxy-L-tryptophan + dihydrobiopterin + H2O  (cytosol)
   Genes: TPH1 or TPH2 Closed in the default model.

5. MAR04523, EC 1.5.1.34
   dihydrobiopterin + H+ + NADPH -> NADP+ + tetrahydrobiopterin  (cytosol)
   Genes: QDPR
   Evidence: PMID 7317032 Closed in the default model.

6. MAR08740
   5-methyl-THF + dihydrobiopterin -> 5,10-methylene-THF + H+ + tetrahydrobiopterin  (cytosol) Closed in the default model.

7. MAR04166, EC 1.1.1.153, 1.1.1.220
   6-pyruvoyltetrahydropterin + H+ + NADPH -> 6-lactoyl-5,6,7,8-tetrahydropterin + NADP+  (cytosol)
   Genes: SPR
   Evidence: PMID 1883349, 2511841 Closed in the default model.

8. MAR04167, EC 1.1.1.153
   6-lactoyl-5,6,7,8-tetrahydropterin + H+ + NADPH -> NADP+ + tetrahydrobiopterin  (cytosol)
   Genes: SPR
   Evidence: PMID 1883349 Closed in the default model.

9. MAR04816, EC 3.1.3.1
   6-[(1S,2R)-1,2-dihydroxy-3-triphosphooxypropyl]-7,8-dihydropterin + 3 H2O -> dihydroneopterin + 2 H+ + 3 Pi  (cytosol)
   Genes: ALPL or ALPP or ALPG or ALPI
   Evidence: PMID 1730777 Closed in the default model.

10. MAR04817, EC 3.5.4.16
   2,5-diamino-6-(5-triphosphoryl-3,4-trihydroxy-2-oxopentyl)-amino-4-oxopyrimidine <-> 6-[(1S,2R)-1,2-dihydroxy-3-triphosphooxypropyl]-7,8-dihydropterin + H2O  (cytosol)
   Genes: GCH1
   Evidence: PMID 10727395

11. MAR04833, EC 3.5.4.16
   2,5-diaminopyrimidine nucleoside triphosphate + formate + H+ <-> formamidopyrimidine nucleoside triphosphate + H2O  (cytosol)
   Genes: GCH1
   Evidence: PMID 10727395

12. MAR04162, EC 3.5.4.16
   GTP + H2O -> 6-[(1S,2R)-1,2-dihydroxy-3-triphosphooxypropyl]-7,8-dihydropterin + formate + H+  (nucleus)
   Genes: GCH1
   Evidence: PMID 10727395

13. MAR04818, EC 3.5.4.16
   2,5-diamino-6-(5-triphosphoryl-3,4-trihydroxy-2-oxopentyl)-amino-4-oxopyrimidine <-> 6-[(1S,2R)-1,2-dihydroxy-3-triphosphooxypropyl]-7,8-dihydropterin + H2O  (nucleus)
   Genes: GCH1
   Evidence: PMID 10727395

14. MAR08738, EC 4.2.3.12
   6-[(1S,2R)-1,2-dihydroxy-3-triphosphooxypropyl]-7,8-dihydropterin -> 6-pyruvoyltetrahydropterin + triphosphate  (nucleus)
   Genes: PTS

15. MAR08739, EC 1.1.1.153
   6-pyruvoyltetrahydropterin + 2 H+ + 2 NADPH -> 2 NADP+ + tetrahydrobiopterin  (nucleus)
   Genes: SPR

16. MAR04834, EC 3.5.4.16
   2,5-diaminopyrimidine nucleoside triphosphate + formate + H+ <-> formamidopyrimidine nucleoside triphosphate + H2O  (nucleus)
   Genes: GCH1
   Evidence: PMID 10727395

17. MAR04169, EC 3.5.4.16
   GTP + H2O -> formamidopyrimidine nucleoside triphosphate  (cytosol)
   Genes: GCH1
   Evidence: PMID 10727395

18. MAR04170, EC 3.5.4.16
   GTP + H2O -> formamidopyrimidine nucleoside triphosphate  (nucleus)
   Genes: GCH1
   Evidence: PMID 10727395

19. MAR04539, EC 4.2.1.96
   4alpha-hydroxytetrahydrobiopterin <-> H2O + O2-4a-cyclic-tetrahydrobiopterin  (cytosol)
   Genes: PCBD2 or PCBD1
   Evidence: PMID 10727395, 8921004, 10727395, 10727395, 10727395

20. MAR04541, EC 4.2.1.96
   O2-4a-cyclic-tetrahydrobiopterin <-> quinonoid dihydrobiopterin  (cytosol)
   Genes: PCBD2 or PCBD1

21. MAR04543, EC 4.2.1.96
   4alpha-hydroxytetrahydrobiopterin <-> H2O + quinonoid dihydrobiopterin  (cytosol)
   Genes: PCBD2 or PCBD1
   Evidence: PMID 1988938, 1355046, 10727395

22. MAR04540, EC 4.2.1.96
   4alpha-hydroxytetrahydrobiopterin <-> H2O + O2-4a-cyclic-tetrahydrobiopterin  (nucleus)
   Genes: PCBD2 or PCBD1
   Evidence: PMID 10727395, 8921004, 10727395, 10727395, 10727395

23. MAR04542, EC 4.2.1.96
   O2-4a-cyclic-tetrahydrobiopterin <-> quinonoid dihydrobiopterin  (nucleus)
   Genes: PCBD2 or PCBD1
   Evidence: PMID 8921004

24. MAR04544, EC 4.2.1.96
   4alpha-hydroxytetrahydrobiopterin <-> H2O + quinonoid dihydrobiopterin  (nucleus)
   Genes: PCBD2 or PCBD1
   Evidence: PMID 1988938, 1355046, 10727395

25. MAR04835, EC 3.5.4.16
   2,5-diamino-6-(5-triphosphoryl-3,4-trihydroxy-2-oxopentyl)-amino-4-oxopyrimidine <-> 2,5-diaminopyrimidine nucleoside triphosphate  (cytosol)
   Genes: GCH1
   Evidence: PMID 10727395

26. MAR04836, EC 3.5.4.16
   2,5-diamino-6-(5-triphosphoryl-3,4-trihydroxy-2-oxopentyl)-amino-4-oxopyrimidine <-> 2,5-diaminopyrimidine nucleoside triphosphate  (nucleus)
   Genes: GCH1
   Evidence: PMID 10727395

27. MAR08538, EC 4.2.1.96
   4alpha-hydroxytetrahydrobiopterin -> dihydrobiopterin + H2O  (cytosol)
   Genes: PCBD2 or PCBD1

Genes: GCH1, PTS, SPR, QDPR, PCBD2, PCBD1, ALPL, ALPP, ALPG, ALPI, TPH1, TPH2